One subsystem of model_modified (SysBioChalmers/EnzymeConstrained_humanModels), a genome-scale metabolic model of Homo sapiens: 15 reactions and 22 genes.

reaction | equation | compartment | EC | gene rule | PMID
HMR_4315 | D-glucitol + NAD+ <=> fructose + H+ + NADH | cytosol | 1.1.1.14 | SORD | -
HMR_4319 | ATP + fructose => ADP + fructose-6-phosphate + H+ | cytosol | 2.7.1.1 | HKDC1 or HK1 or HK2 | 16906315, 7061426, 7150652, 8717435
HMR_4297 | ATP + fructose-6-phosphate => ADP + fructose-2,6-bisphosphate + H+ | cytosol | 2.7.1.105 | PFKFB4 or PFKFB2 or PFKFB3 | 7506254, 7688733
HMR_4706 | fructose-2,6-bisphosphate + H2O => fructose-6-phosphate + Pi | cytosol | 3.1.3.46, 3.1.3.11 | TIGAR or PFKFB4 or PFKFB2 or PFKFB3 | 11245921, 12379646, 15170386, 15581487, 16316985, 2837207
HMR_4383 | fructose-6-phosphate <=> mannose-6-phosphate | cytosol | 5.3.1.8 | MPI | 10571009, 12231825, 15033941, 2085314, 7702210, 8381960
HMR_4385 | mannose-6-phosphate => mannose-1-phosphate | cytosol | 5.4.2.8 | POLR3H or PMM1 or ENSG00000140650 | 10593562, 12889654, 15361947
HMR_4386 | GDP + H+ + mannose-1-phosphate => GDP-mannose + Pi | cytosol | 2.7.7.22, 2.7.7.13 | GMPPA or RNF123 or GMPPB or AMIGO3 | 13876695
HMR_4399 | GDP-mannose => GDP-4-dehydro-6-deoxy-D-mannose + H2O | cytosol | 4.2.1.47 | GMDS | 9893952
HMR_4400 | GDP-4-dehydro-6-deoxy-D-mannose + H+ + NADH => GDP-L-fucose + NAD+ | cytosol | 1.1.1.271 | GFUS | 10410995, 2428310, 9603974
HMR_4401 | GDP-L-fucose + PPi <=> GTP + H+ + L-fucose-1-phosphate | cytosol | 2.7.7.30 | FPGT or FPGT-TNNI3K | 5646162, 6251080
HMR_4402 | 6-deoxy-L-galactose + ATP <=> ADP + H+ + L-fucose-1-phosphate | cytosol | 2.7.1.52 | FCSK | 12056818, 12413479
HMR_8768 | GDP-4-dehydro-6-deoxy-D-mannose + H+ + NADPH => GDP-L-fucose + NADP+ | cytosol | 1.1.1.271 | GFUS | -
HMR_4387 | GTP + H+ + mannose-1-phosphate => GDP-mannose + PPi | cytosol | 2.7.7.13 | GMPPA or GMPPB or AMIGO3 | 10025667, 8549746, 9451026
HMR_4316 | D-glucitol + NADP+ <=> glucose + H+ + NADPH | cytosol | 1.1.1.21 | AKR1B1 | -
HMR_4490 | ATP + mannose => ADP + H+ + mannose-6-phosphate | cytosol | 2.7.1.1 | HKDC1 or HK1 or HK2 | 16906315, 7061426, 7150652, 8717435

Subsystem: Fructose and mannose metabolism